A KEGG organism pathway
Organism: Leptospira tipperaryensis (Prokaryotes > Bacteria > Spirochaetota > Leptospira)
The steps and any description are KEGG's general ones. This genome's genes are matched to them by orthology.

## Reaction sequence 1
1) IMP => Xanthosine 5'-phosphate. IMP + NAD+ + H2O <=> Xanthosine 5'-phosphate + NADH + H+ (R01130, EC 1.1.1.205). Catalysed by IMP dehydrogenase: A0128_08595.
2) Xanthosine 5'-phosphate => GMP. ATP + Xanthosine 5'-phosphate + Ammonia <=> AMP + Diphosphate + GMP (R01230, EC 6.3.5.2). Catalysed by GMP synthase (glutamine-hydrolysing): A0128_08950. Alternatively: ATP + Xanthosine 5'-phosphate + L-Glutamine + H2O <=> AMP + Diphosphate + GMP + L-Glutamate (R01231, EC 6.3.5.2). Catalysed by GMP synthase (glutamine-hydrolysing): A0128_08950.
3) GMP <=> GDP. ATP + GMP <=> ADP + GDP (R00332, EC 2.7.4.8). Catalysed by guanylate kinase: A0128_11565.
4) GDP <=> GTP. ATP + GDP <=> ADP + GTP (R00330, EC 2.7.4.6). Catalysed by nucleoside-diphosphate kinase: A0128_18505.

## Reaction sequence 2
1) UMP <=> UDP. ATP + UMP <=> ADP + UDP (R00158, EC 2.7.4.22). Catalysed by uridylate kinase: pyrH (A0128_06375).
2) UDP <=> UTP. ATP + UDP <=> ADP + UTP (R00156, EC 2.7.4.6). Catalysed by nucleoside-diphosphate kinase: A0128_18505.
3) UTP => CTP. ATP + UTP + Ammonia <=> ADP + Orthophosphate + CTP (R00571, EC 6.3.4.2). Catalysed by CTP synthase: pyrG (A0128_09830). Alternatively: ATP + UTP + L-Glutamine + H2O <=> ADP + Orthophosphate + CTP + L-Glutamate (R00573, EC 6.3.4.2). Catalysed by CTP synthase: pyrG.
4) CTP <=> CDP. ATP + CDP <=> ADP + CTP (R00570, EC 2.7.4.6). Catalysed by nucleoside-diphosphate kinase: A0128_18505.

## Reaction sequence 3
1) IMP => N6-(1,2-Dicarboxyethyl)-AMP. GTP + IMP + L-Aspartate <=> GDP + Orthophosphate + N6-(1,2-Dicarboxyethyl)-AMP (R01135, EC 6.3.4.4). Catalysed by adenylosuccinate synthase: A0128_15635.
2) N6-(1,2-Dicarboxyethyl)-AMP => AMP. N6-(1,2-Dicarboxyethyl)-AMP <=> Fumarate + AMP (R01083, EC 4.3.2.2). Catalysed by adenylosuccinate lyase: A0128_13250.
3) AMP <=> ADP. ATP + AMP <=> 2 ADP (R00127, EC 2.7.4.3). Catalysed by adenylate kinase: A0128_15700.
4) ADP <=> ATP. ATP + NDP <=> ADP + Nucleoside triphosphate (R00331, EC 2.7.4.6). Catalysed by nucleoside-diphosphate kinase: A0128_18505.

## Reaction sequence 4
1) ADP => dADP. dADP + Thioredoxin disulfide + H2O <=> Thioredoxin + ADP (R02017, EC 1.17.4.1). Catalysed by ribonucleoside-diphosphate reductase alpha chain: A0128_10055.
2) dADP <=> dATP. ATP + dADP <=> ADP + dATP (R01137, EC 2.7.4.6). Catalysed by nucleoside-diphosphate kinase: A0128_18505.
3) New starting compound: GDP => dGDP. dGDP + Thioredoxin disulfide + H2O <=> GDP + Thioredoxin (R02019, EC 1.17.4.1). Catalysed by ribonucleoside-diphosphate reductase alpha chain: A0128_10055.
4) dGDP <=> dGTP. ATP + dGDP <=> ADP + dGTP (R01857, EC 2.7.4.6). Catalysed by nucleoside-diphosphate kinase: A0128_18505.
5) New starting compound: CDP => dCDP. dCDP + Thioredoxin disulfide + H2O <=> Thioredoxin + CDP (R02024, EC 1.17.4.1). Catalysed by ribonucleoside-diphosphate reductase alpha chain: A0128_10055.
6) dCDP <=> dCTP. ATP + dCDP <=> ADP + dCTP (R02326, EC 2.7.4.6). Catalysed by nucleoside-diphosphate kinase: A0128_18505.
7) New starting compound: UDP <=> dUDP. dUDP + Thioredoxin disulfide + H2O <=> Thioredoxin + UDP (R02018, EC 1.17.4.1). Catalysed by ribonucleoside-diphosphate reductase alpha chain: A0128_10055.
8) dUDP <=> dUTP. ATP + dUDP <=> ADP + dUTP (R02331, EC 2.7.4.6). Catalysed by nucleoside-diphosphate kinase: A0128_18505.

## Reaction sequence 5 (genes listed for only part of it)
1) UDP <=> dUDP. Reaction R02018 (A0128_10055), as in step 7 of reaction sequence 4.
2) dUDP <=> dUTP. Reaction R02331 (A0128_18505), as in step 8 of reaction sequence 4.
3) dUTP => dUMP. dUTP + H2O <=> dUMP + Diphosphate (R02100, EC 3.6.1.23). Catalysed by dUTP diphosphatase: A0128_06555.
4) dUMP => dTMP. Reaction R02101 or R06613. No gene is listed for this step.
5) dTMP => dTDP. ATP + dTMP <=> ADP + dTDP (R02094, EC 2.7.4.9). Catalysed by dTMP kinase: A0128_05090.
6) dTDP <=> dTTP. ATP + dTDP <=> ADP + dTTP (R02093, EC 2.7.4.6). Catalysed by nucleoside-diphosphate kinase: A0128_18505.

## Reaction sequence 6 (genes listed for only part of it)
1) AMP => IMP. Reaction R00181. No gene is listed for this step.
2) IMP => Inosine. IMP + H2O <=> Inosine + Orthophosphate (R01126, EC 3.1.3.5). Catalysed by 5'/3'-nucleotidase: A0128_16640.
3) From the substrate of step 1: AMP => Adenosine. AMP + H2O <=> Adenosine + Orthophosphate (R00183, EC 3.1.3.5). Catalysed by 5'/3'-nucleotidase: A0128_16640.
4) Adenosine => Inosine. Adenosine + H2O <=> Inosine + Ammonia (R01560, EC 3.5.4.4). Catalysed by purine-nucleoside/S-methyl-5'-thioadenosine phosphorylase / adenosine deaminase: A0128_09265.
5) Inosine <=> Hypoxanthine. Inosine + Orthophosphate <=> Hypoxanthine + alpha-D-Ribose 1-phosphate (R01863, EC 2.4.2.1). Catalysed by purine-nucleoside/S-methyl-5'-thioadenosine phosphorylase / adenosine deaminase: A0128_09265; purine/pyrimidine-nucleoside phosphorylase: A0128_01640.
6) Hypoxanthine => Xanthine. Reaction R01768 or R01769. No gene is listed for this step.
7) Xanthine => Urate. Reaction R02103 or R02107. No gene is listed for this step.

## Reaction sequence 7 (genes listed for only part of it)
1) GMP => Guanosine. GMP + H2O <=> Guanosine + Orthophosphate (R01227, EC 3.1.3.5). Catalysed by 5'/3'-nucleotidase: A0128_16640.
2) Guanosine <=> Guanine. Guanosine + Orthophosphate <=> Guanine + alpha-D-Ribose 1-phosphate (R02147, EC 2.4.2.1). Catalysed by purine-nucleoside/S-methyl-5'-thioadenosine phosphorylase / adenosine deaminase: A0128_09265; purine/pyrimidine-nucleoside phosphorylase: A0128_01640.
3) Guanine => Xanthine. Reaction R01676. No gene is listed for this step.
4) Xanthine => Urate. Reaction R02103 or R02107. No gene is listed for this step.

## Further reactions
Adenine <=> AMP. AMP + Diphosphate <=> Adenine + 5-Phospho-alpha-D-ribose 1-diphosphate (R00190, EC 2.4.2.7). Catalysed by adenine phosphoribosyltransferase: A0128_21135.
Hypoxanthine => IMP. IMP + Diphosphate <=> Hypoxanthine + 5-Phospho-alpha-D-ribose 1-diphosphate (R01132, EC 2.4.2.8). Catalysed by hypoxanthine phosphoribosyltransferase: A0128_18930.
dGTP => Deoxyguanosine. dGTP + H2O <=> Deoxyguanosine + Triphosphate (R01856, EC 3.1.5.1). Catalysed by dGTPase: A0128_10365.
dGMP => Deoxyguanosine. dGMP + H2O <=> Deoxyguanosine + Orthophosphate (R01968, EC 3.1.3.5). Catalysed by 5'/3'-nucleotidase: A0128_16640.
Guanine => GMP. GMP + Diphosphate <=> Guanine + 5-Phospho-alpha-D-ribose 1-diphosphate (R01229, EC 2.4.2.8). Catalysed by hypoxanthine phosphoribosyltransferase: A0128_18930.
dGMP <=> dGDP. ATP + dGMP <=> ADP + dGDP (R02090, EC 2.7.4.8). Catalysed by guanylate kinase: A0128_11565.
UMP => Uridine. UMP + H2O <=> Uridine + Orthophosphate (R00963, EC 3.1.3.5). Catalysed by 5'/3'-nucleotidase: A0128_16640.
Uridine <=> Uracil. Uridine + Orthophosphate <=> Uracil + alpha-D-Ribose 1-phosphate (R01876, EC 2.4.2.2). Catalysed by purine/pyrimidine-nucleoside phosphorylase: A0128_01640.
CMP => Cytidine. CMP + H2O <=> Cytidine + Orthophosphate (R00511, EC 3.1.3.5). Catalysed by 5'/3'-nucleotidase: A0128_16640.
CMP <=> CDP. ATP + CMP <=> ADP + CDP (R00512, EC 2.7.4.25). Catalysed by CMP/dCMP kinase: A0128_05595.
Cytidine <=> Cytosine. Cytidine + Orthophosphate <=> Cytosine + alpha-D-Ribose 1-phosphate (R02296, EC 2.4.2.2). Catalysed by purine/pyrimidine-nucleoside phosphorylase: A0128_01640.
dUMP => dUDP. ATP + dUMP <=> ADP + dUDP (R02098, EC 2.7.4.9). Catalysed by dTMP kinase: A0128_05090.
dUMP => Deoxyuridine. dUMP + H2O <=> Deoxyuridine + Orthophosphate (R02102, EC 3.1.3.5). Catalysed by 5'/3'-nucleotidase: A0128_16640.
dCMP => Deoxycytidine. dCMP + H2O <=> Deoxycytidine + Orthophosphate (R01664, EC 3.1.3.5). Catalysed by 5'/3'-nucleotidase: A0128_16640.
dCMP <=> dCDP. ATP + dCMP <=> ADP + dCDP (R01665, EC 2.7.4.25). Catalysed by CMP/dCMP kinase: A0128_05595.
dCTP => dUTP. dCTP + H2O <=> dUTP + Ammonia (R02325, EC 3.5.4.13). Catalysed by dCTP deaminase: A0128_00320.
dTMP => Thymidine. dTMP + H2O <=> Thymidine + Orthophosphate (R01569, EC 3.1.3.5). Catalysed by 5'/3'-nucleotidase: A0128_16640.
Thymidine <=> Thymine. Thymidine + Orthophosphate <=> Thymine + 2-Deoxy-D-ribose 1-phosphate (R01570, EC 2.4.2.2, 2.4.2.4). Catalysed by thymidine phosphorylase: A0128_17345; purine/pyrimidine-nucleoside phosphorylase: A0128_01640.
dTTP => dTMP. dTTP + H2O <=> dTMP + Diphosphate (R11323, EC 3.6.1.9, 3.6.1.-). Catalysed by nucleoside triphosphate diphosphatase: A0128_01385; nucleoside triphosphate pyrophosphatase: A0128_00070.
Adenosine <=> Adenine. Adenosine + Orthophosphate <=> Adenine + alpha-D-Ribose 1-phosphate (R01561, EC 2.4.2.1). Catalysed by purine-nucleoside/S-methyl-5'-thioadenosine phosphorylase / adenosine deaminase: A0128_09265; purine/pyrimidine-nucleoside phosphorylase: A0128_01640.
Xanthine => Xanthosine 5'-phosphate. Xanthosine 5'-phosphate + Diphosphate <=> Xanthine + 5-Phospho-alpha-D-ribose 1-diphosphate (R02142, EC 2.4.2.8). Catalysed by hypoxanthine phosphoribosyltransferase: A0128_18930.
Xanthosine 5'-phosphate => Xanthosine. Xanthosine 5'-phosphate + H2O <=> Xanthosine + Orthophosphate (R02719, EC 3.1.3.5). Catalysed by 5'/3'-nucleotidase: A0128_16640.
Xanthosine <=> Xanthine. Xanthosine + Orthophosphate <=> Xanthine + alpha-D-Ribose 1-phosphate (R02297, EC 2.4.2.1). Catalysed by purine/pyrimidine-nucleoside phosphorylase: A0128_01640.
ATP => AMP. ATP + H2O <=> AMP + Diphosphate (R00087, EC 3.6.1.9). Catalysed by nucleoside triphosphate diphosphatase: A0128_01385.
GTP => GMP. GTP + H2O <=> GMP + Diphosphate (R00426, EC 3.6.1.9). Catalysed by nucleoside triphosphate diphosphatase: A0128_01385.
UTP => UMP. UTP + H2O <=> UMP + Diphosphate (R00662, EC 3.6.1.9, 3.6.1.-). Catalysed by nucleoside triphosphate diphosphatase: A0128_01385; nucleoside triphosphate pyrophosphatase: A0128_00070.
CTP => CMP. CTP + H2O <=> CMP + Diphosphate (R00515, EC 3.6.1.9, 3.6.1.-). Catalysed by nucleoside triphosphate diphosphatase: A0128_01385; nucleoside triphosphate pyrophosphatase: A0128_00070.
XTP => Xanthosine 5'-phosphate. XTP + H2O <=> Xanthosine 5'-phosphate + Diphosphate (R02720, EC 3.6.1.66). Catalysed by XTP/dITP diphosphohydrolase: A0128_02685.
dIDP <=> dITP. ATP + dIDP <=> ADP + dITP (R03530, EC 2.7.4.6). Catalysed by nucleoside-diphosphate kinase: A0128_18505.
dITP => 2'-Deoxyinosine 5'-phosphate. dITP + H2O <=> 2'-Deoxyinosine 5'-phosphate + Diphosphate (R03531, EC 3.6.1.66). Catalysed by XTP/dITP diphosphohydrolase: A0128_02685.
2'-Deoxyinosine 5'-phosphate => Deoxyinosine. 2'-Deoxyinosine 5'-phosphate + H2O <=> Deoxyinosine + Orthophosphate (R12958, EC 3.1.3.5). Catalysed by 5'/3'-nucleotidase: A0128_16640.
IDP <=> ITP. ATP + IDP <=> ADP + ITP (R00722, EC 2.7.4.6). Catalysed by nucleoside-diphosphate kinase: A0128_18505.
dAMP <=> dADP. ATP + dAMP <=> ADP + dADP (R01547, EC 2.7.4.3). Catalysed by adenylate kinase: A0128_15700.
dAMP => Deoxyadenosine. dAMP + H2O <=> Deoxyadenosine + Orthophosphate (R02088, EC 3.1.3.5). Catalysed by 5'/3'-nucleotidase: A0128_16640.

This pathway is Nucleotide metabolism - Leptospira tipperaryensis.
KEGG pathway laj01232
Class: Pathway map

## Modules complete in this genome
Adenine ribonucleotide biosynthesis, IMP => ADP,ATP (M00049)
Guanine ribonucleotide biosynthesis, IMP => GDP,GTP (M00050)
Pyrimidine ribonucleotide biosynthesis, UMP => UDP/UTP,CDP/CTP (M00052)
